5-hydroxybenzimidazolyl adenosylcobamide biosynthesis from adenosylcobinamide-GDP in an organism or community that the file does not name
Subsystem of C_beijerinckii_13821 (DriesClose/Validation-PaRMMoSaHN), a genome-scale metabolic model of an organism or community that the file does not name. It holds 6 reactions and 2 genes.

1. Nicotinate-nucleotide:dimethylbenzimidazole phospho-D-ribosyltransferase, EC 2.4.2.21
   Nicotinate ribonucleotide + Dimethylbenzimidazole ⇌ H+ + Niacin + alpha-Ribazole 5'-phosphate  (cytosol)
   Genes: EGBHEG_20000

2. alpha-ribazole 5-phosphate phosphatase, EC 3.1.3.73
   H2O + alpha-Ribazole 5'-phosphate → Phosphate + alpha-Ribazole  (cytosol)

3. Adenosylcobalamin 5'-phosphate synthase, EC 2.7.8.26
   alpha-Ribazole + Adenosylcobinamide-GDP ⇌ H+ + GMP + Calomide  (cytosol)
   Genes: EGBHEG_20015

4. Nicotinate-nucleotide 5-hydroxybenzimidazole phosphoribosyltransferase, EC 2.4.2.21
   Nicotinate ribonucleotide + 5-hydroxybenzimidazole → H+ + Niacin + N1-(5-Phospho-alpha-D-ribosyl)-5-hydroxybenzimidazole  (cytosol)
   Genes: EGBHEG_20000

5. adenosylcobinamide-GDP ribazoletransferase, EC 2.7.8.26
   Adenosylcobinamide-GDP + N1-(5-Phospho-alpha-D-ribosyl)-5-hydroxybenzimidazole → H+ + GMP + Coalpha-[alpha-(5-hydroxybenzimidazolyl)]-Cobeta-adenosylcobamide 5'-phosphate  (cytosol)
   Genes: EGBHEG_20015

6. adenosylcobalamin/?-ribazole phosphatase, EC 3.1.3.73
   H2O + Coalpha-[alpha-(5-hydroxybenzimidazolyl)]-Cobeta-adenosylcobamide 5'-phosphate → Phosphate + Coalpha-[alpha-(5-hydroxybenzimidazolyl)]-Cobeta-adenosylcobamide  (cytosol)

Genes: EGBHEG_20000, EGBHEG_20015